A KEGG organism pathway
Organism: Micromonospora maris (Prokaryotes > Bacteria > Actinomycetota > Micromonospora) (part 7 of 9)
Derived from the reference map by orthology, which does not show that the pathway is active here.

## Further reactions
  Phenylacetic acid <=> Phenylacetaldehyde. Phenylacetaldehyde + NAD+ + H2O <=> Phenylacetic acid + NADH + H+ (R02536, EC 1.2.1.39). Catalysed by phenylacetaldehyde dehydrogenase: VAB18032_07090.
  Maleylpyruvate <=> 3-Fumarylpyruvate (R03868, EC 5.2.1.4). Catalysed by maleylpyruvate isomerase: VAB18032_26105.
  L-Phenylalanine <=> 2-Phenylacetamide. L-Phenylalanine + Oxygen <=> 2-Phenylacetamide + CO2 (R00698, EC 1.11.1.21). Catalysed by catalase-peroxidase: VAB18032_18710, VAB18032_24290.
  L-Phenylalanine <=> Phenethylamine. L-Phenylalanine <=> Phenethylamine + CO2 (R00699, EC 4.1.1.28). Catalysed by aromatic-L-amino-acid/L-tryptophan decarboxylase: VAB18032_26310.
  3-(4-Hydroxyphenyl)pyruvate <=> (S)-4-Hydroxymandelate. 3-(4-Hydroxyphenyl)pyruvate + Oxygen <=> (S)-4-Hydroxymandelate + CO2 (R06632, EC 1.13.11.46). Catalysed by 4-hydroxymandelate synthase: VAB18032_22230.
  (S)-4-Hydroxymandelate <=> 4-Hydroxyphenylglyoxylate. (S)-4-Hydroxymandelate + Oxygen <=> 4-Hydroxyphenylglyoxylate + Hydrogen peroxide (R06633, EC 1.1.3.46). Catalysed by 4-hydroxymandelate oxidase: VAB18032_22225, VAB18032_24785.
  4-Hydroxyphenylglyoxylate <=> L-4-Hydroxyphenylglycine. 4-Hydroxyphenylglyoxylate + L-Tyrosine <=> L-4-Hydroxyphenylglycine + 3-(4-Hydroxyphenyl)pyruvate (R06626, EC 2.6.1.103). Catalysed by (S)-3,5-dihydroxyphenylglycine transaminase: VAB18032_22225.
  4-Hydroxyphenylacetaldehyde <=> 4-Hydroxyphenylacetate. 4-Hydroxyphenylacetaldehyde + NAD+ + H2O <=> 4-Hydroxyphenylacetate + NADH + H+ (R02695, EC 1.2.1.39). Catalysed by phenylacetaldehyde dehydrogenase: VAB18032_07090.
  Mandelonitrile <=> Prunasin. Prunasin + H2O <=> Mandelonitrile + D-Glucose (R02558, EC 3.2.1.21). Catalysed by beta-glucosidase: VAB18032_20440; beta-glucosidase: VAB18032_01970, VAB18032_12940, VAB18032_25090, VAB18032_25375, VAB18032_27751.
  Prunasin <=> Amygdalin. Prunasin + D-Glucose <=> Amygdalin + H2O (R02985, EC 3.2.1.21). Catalysed by beta-glucosidase: VAB18032_20440; beta-glucosidase: VAB18032_01970, VAB18032_12940, VAB18032_25090, VAB18032_25375, VAB18032_27751.
  Quercetin <=> Isoquercitrin. Isoquercitrin + H2O <=> Quercetin + beta-D-Glucose (R13065, EC 3.2.1.21). Catalysed by beta-glucosidase: VAB18032_20440; beta-glucosidase: VAB18032_01970, VAB18032_12940, VAB18032_25090, VAB18032_25375, VAB18032_27751.
  4-Coumaryl alcohol <=> p-Hydroxyphenyl lignin (R04007, EC 1.11.1.21). Catalysed by catalase-peroxidase: VAB18032_18710, VAB18032_24290.
  Coniferyl alcohol <=> Guaiacyl lignin (R02596, EC 1.11.1.21). Catalysed by catalase-peroxidase: VAB18032_18710, VAB18032_24290.
  Sinapyl alcohol <=> Syringyl lignin (R03919, EC 1.11.1.21). Catalysed by catalase-peroxidase: VAB18032_18710, VAB18032_24290.
  Itaconate <=> Itaconyl-CoA. ATP + Itaconate + CoA <=> ADP + Orthophosphate + Itaconyl-CoA (R02404, EC 6.2.1.5). Catalysed by succinyl-CoA synthetase alpha subunit: VAB18032_00560; succinyl-CoA synthetase beta subunit: sucC.
  2-Aminomuconate <=> gamma-Oxalocrotonate. 2-Aminomuconate + H2O <=> gamma-Oxalocrotonate + Ammonia (R03887, EC 3.5.99.5). Catalysed by 2-aminomuconate deaminase: VAB18032_17775, VAB18032_28736.
  D-Fructose 6-phosphate <=> D-Fructose 1,6-bisphosphate. Diphosphate + D-Fructose 6-phosphate <=> Orthophosphate + D-Fructose 1,6-bisphosphate (R00764, EC 2.7.1.90). Catalysed by ATP-dependent phosphofructokinase / diphosphate-dependent phosphofructokinase: VAB18032_27046.
  D-Ribulose 5-phosphate <=> D-Ribitol 5-phosphate. D-Ribitol 5-phosphate + NADP+ <=> D-Ribulose 5-phosphate + NADPH + H+ (R01525, EC 1.1.1.405). Catalysed by ribitol-5-phosphate 2-dehydrogenase (NADP+) / D-ribitol-5-phosphate cytidylyltransferase: VAB18032_13835.
  D-Ribulose 5-phosphate <=> D-Ribulose. ATP + D-Ribulose <=> ADP + D-Ribulose 5-phosphate (R01526, EC 2.7.1.16). Catalysed by L-ribulokinase: VAB18032_19540.
  GTP <=> Guanosine 3'-diphosphate 5'-triphosphate. ATP + GTP <=> AMP + Guanosine 3'-diphosphate 5'-triphosphate (R00429, EC 2.7.6.5). Catalysed by GTP diphosphokinase / guanosine-3',5'-bis(diphosphate) 3'-diphosphatase: VAB18032_14740, VAB18032_27186.
  Guanosine 3'-diphosphate 5'-triphosphate <=> Guanosine 3',5'-bis(diphosphate). Guanosine 3'-diphosphate 5'-triphosphate + H2O <=> Guanosine 3',5'-bis(diphosphate) + Orthophosphate (R03409, EC 3.6.1.11, 3.6.1.40). Catalysed by exopolyphosphatase / guanosine-5'-triphosphate,3'-diphosphate pyrophosphatase: VAB18032_01875, VAB18032_09210.
  Guanosine 3',5'-bis(diphosphate) <=> GDP. Guanosine 3',5'-bis(diphosphate) + H2O <=> GDP + Diphosphate (R00336, EC 3.1.7.2). Catalysed by GTP diphosphokinase / guanosine-3',5'-bis(diphosphate) 3'-diphosphatase: VAB18032_14740, VAB18032_27186.
  GDP <=> GTP. GTP + Pyruvate <=> GDP + Phosphoenolpyruvate (R00430, EC 2.7.1.40). Catalysed by pyruvate kinase: VAB18032_26330.
  GTP <=> 3',5'-Cyclic GMP. GTP <=> 3',5'-Cyclic GMP + Diphosphate (R00434, EC 4.6.1.1). Catalysed by adenylate cyclase: VAB18032_23825.
  Guanine <=> GMP. GMP + Diphosphate <=> Guanine + 5-Phospho-alpha-D-ribose 1-diphosphate (R01229, EC 2.4.2.8). Catalysed by hypoxanthine phosphoribosyltransferase: VAB18032_02865.
  Xanthine <=> Xanthosine 5'-phosphate. Xanthosine 5'-phosphate + Diphosphate <=> Xanthine + 5-Phospho-alpha-D-ribose 1-diphosphate (R02142, EC 2.4.2.8). Catalysed by hypoxanthine phosphoribosyltransferase: VAB18032_02865.
  Xanthosine 5'-phosphate <=> Xanthosine. Xanthosine 5'-phosphate + H2O <=> Xanthosine + Orthophosphate (R02719, EC 3.1.3.5). Catalysed by 5'-nucleotidase: VAB18032_03575; 5'-nucleotidase: VAB18032_25635; 5'/3'-nucleotidase: VAB18032_27841.
  Xanthosine <=> Xanthine. Xanthosine + Orthophosphate <=> Xanthine + alpha-D-Ribose 1-phosphate (R02297, EC 2.4.2.1). Catalysed by purine-nucleoside phosphorylase: deoD.
  dGTP <=> dGMP. dGTP + H2O <=> dGMP + Diphosphate (R01855, EC 3.6.1.-). Catalysed by XTP/dITP diphosphohydrolase: VAB18032_10395.
  dGTP <=> Deoxyguanosine. dGTP + H2O <=> Deoxyguanosine + Triphosphate (R01856, EC 3.1.5.1). Catalysed by dGTPase: VAB18032_14010, VAB18032_28151.
  Deoxyguanosine <=> dGMP. dGMP + H2O <=> Deoxyguanosine + Orthophosphate (R01968, EC 3.1.3.5). Catalysed by 5'-nucleotidase: VAB18032_03575; 5'-nucleotidase: VAB18032_25635; 5'/3'-nucleotidase: VAB18032_27841.
  Deoxyguanosine <=> Guanine. Deoxyguanosine + Orthophosphate <=> Guanine + 2-Deoxy-D-ribose 1-phosphate (R01969, EC 2.4.2.1). Catalysed by purine-nucleoside phosphorylase: deoD.
  Folinic acid <=> 5,10-Methenyltetrahydrofolate. ATP + Folinic acid + H+ <=> ADP + Orthophosphate + 5,10-Methenyltetrahydrofolate (R02301, EC 6.3.3.2). Catalysed by 5-formyltetrahydrofolate cyclo-ligase: VAB18032_08265.
  Tetrahydrofolate <=> 10-Formyltetrahydrofolate. L-Methionyl-tRNA + 10-Formyltetrahydrofolate <=> Tetrahydrofolate + N-Formylmethionyl-tRNA (R03940, EC 2.1.2.9). Catalysed by methionyl-tRNA formyltransferase: VAB18032_15065.
  Tetrahydrofolate <=> 5,10-Methenyltetrahydrofolate. 5'-Phosphoribosylglycinamide + 5,10-Methenyltetrahydrofolate + H2O <=> 5'-Phosphoribosyl-N-formylglycinamide + Tetrahydrofolate (R04326, EC 2.1.2.2). Catalysed by phosphoribosylglycinamide formyltransferase 1: VAB18032_00520.
  L-Methionine <=> Methanethiol. O-Acetyl-L-homoserine + Methanethiol <=> L-Methionine + Acetate (R00651, EC 2.5.1.49). Catalysed by O-acetylhomoserine (thiol)-lyase: VAB18032_08330.
  Thiosulfate <=> Sulfite. Thiosulfate + Cyanide ion <=> Sulfite + Thiocyanate (R01931, EC 2.8.1.1). Catalysed by thiosulfate/3-mercaptopyruvate sulfurtransferase: VAB18032_02135, VAB18032_04695, VAB18032_12445.
  Adenylyl sulfate <=> P1,P4-Bis(5'-adenosyl)tetraphosphate. Adenylyl sulfate + ATP <=> Sulfate + P1,P4-Bis(5'-adenosyl)tetraphosphate (R01618, EC 2.7.7.53). Catalysed by ATP adenylyltransferase: VAB18032_14505.
  AMP <=> Adenosine. ATP + Adenosine <=> ADP + AMP (R00185, EC 2.7.1.20). Catalysed by adenosine kinase: VAB18032_18010, VAB18032_27276.
  Adenosine <=> Adenine. Adenosine + Orthophosphate <=> Adenine + alpha-D-Ribose 1-phosphate (R01561, EC 2.4.2.1). Catalysed by purine-nucleoside phosphorylase: deoD.
  AMP <=> Adenine. AMP + Diphosphate <=> Adenine + 5-Phospho-alpha-D-ribose 1-diphosphate (R00190, EC 2.4.2.7). Catalysed by adenine phosphoribosyltransferase: VAB18032_04950, VAB18032_14735.
  P1,P4-Bis(5'-adenosyl)tetraphosphate <=> ADP. ADP + ATP <=> Orthophosphate + P1,P4-Bis(5'-adenosyl)tetraphosphate (R00126, EC 2.7.7.53). Catalysed by ATP adenylyltransferase: VAB18032_14505.
  ATP <=> 3',5'-Cyclic AMP. ATP <=> 3',5'-Cyclic AMP + Diphosphate (R00089, EC 4.6.1.1). Catalysed by adenylate cyclase: VAB18032_23825.
  3',5'-Cyclic AMP <=> AMP. 3',5'-Cyclic AMP + H2O <=> AMP (R00191, EC 3.1.4.53). Catalysed by 3',5'-cyclic-AMP phosphodiesterase: VAB18032_03155.
  dATP <=> dADP. dATP + Pyruvate <=> dADP + Phosphoenolpyruvate (R01138, EC 2.7.1.40). Catalysed by pyruvate kinase: VAB18032_26330.
  dADP <=> dAMP. ATP + dAMP <=> ADP + dADP (R01547, EC 2.7.4.3). Catalysed by adenylate kinase: adk.
  dAMP <=> Deoxyadenosine. dAMP + H2O <=> Deoxyadenosine + Orthophosphate (R02088, EC 3.1.3.5). Catalysed by 5'-nucleotidase: VAB18032_03575; 5'-nucleotidase: VAB18032_25635; 5'/3'-nucleotidase: VAB18032_27841.
  Deoxyadenosine <=> Deoxyinosine. Deoxyadenosine + H2O <=> Deoxyinosine + Ammonia (R02556, EC 3.5.4.4). Catalysed by adenosine deaminase: VAB18032_08645.
  Deoxyadenosine <=> Adenine. Deoxyadenosine + Orthophosphate <=> Adenine + 2-Deoxy-D-ribose 1-phosphate (R02557, EC 2.4.2.1). Catalysed by purine-nucleoside phosphorylase: deoD.
  Methanesulfonic acid <=> Sulfite. Methanesulfonic acid + Reduced FMN + Oxygen <=> FMN + Sulfite + H2O + Formaldehyde (R10206, EC 1.14.14.34, 1.14.14.5). Catalysed by FMN reductase: VAB18032_06970, VAB18032_15280, VAB18032_16375; alkanesulfonate monooxygenase: VAB18032_06975, VAB18032_22635.
  L-Methionine <=> Methanethiol. L-Methionine + H2O <=> Methanethiol + Ammonia + 2-Oxobutanoate (R00654, EC 4.4.1.11). Catalysed by methionine-gamma-lyase: VAB18032_26290.
  Cob(I)yrinate a,c diamide <=> Adenosyl cobyrinate a,c diamide. Cob(I)yrinate a,c diamide + ATP <=> Adenosyl cobyrinate a,c diamide + Triphosphate (R05220, EC 2.5.1.17). Catalysed by cob(I)alamin adenosyltransferase: VAB18032_29536.
  1-(5'-Phosphoribosyl)-5-amino-4-imidazolecarboxamide <=> 5-Amino-4-imidazolecarboxyamide. 1-(5'-Phosphoribosyl)-5-amino-4-imidazolecarboxamide + Diphosphate <=> 5-Amino-4-imidazolecarboxyamide + 5-Phospho-alpha-D-ribose 1-diphosphate (R04378, EC 2.4.2.7). Catalysed by adenine phosphoribosyltransferase: VAB18032_04950, VAB18032_14735.
  Hypoxanthine <=> Deoxyinosine. Deoxyinosine + Orthophosphate <=> Hypoxanthine + 2-Deoxy-D-ribose 1-phosphate (R02748, EC 2.4.2.1). Catalysed by purine-nucleoside phosphorylase: deoD.
  IMP <=> Hypoxanthine. IMP + Diphosphate <=> Hypoxanthine + 5-Phospho-alpha-D-ribose 1-diphosphate (R01132, EC 2.4.2.8). Catalysed by hypoxanthine phosphoribosyltransferase: VAB18032_02865.
  IMP <=> GMP. IMP + Ammonia + NADP+ <=> GMP + NADPH + H+ (R01134, EC 1.7.1.7). Catalysed by GMP reductase: VAB18032_08825.
  Dimethylallyl diphosphate <=> tRNA containing 6-isopentenyladenosine. Dimethylallyl diphosphate + tRNA adenine <=> Diphosphate + tRNA containing 6-isopentenyladenosine (R01122, EC 2.5.1.75). Catalysed by tRNA dimethylallyltransferase: miaA (VAB18032_12365).
  3-Methyl-2-oxobutanoic acid <=> L-Valine. L-Valine + H2O + NAD+ <=> 3-Methyl-2-oxobutanoic acid + Ammonia + NADH + H+ (R01434, EC 1.4.1.23). Catalysed by valine dehydrogenase (NAD+): VAB18032_05395, VAB18032_12700.
  3-Methyl-2-oxobutanoic acid <=> [Dihydrolipoyllysine-residue (2-methylpropanoyl)transferase] S-(2-methylpropanoyl)dihydrolipoyllysine. 3-Methyl-2-oxobutanoic acid + Enzyme N6-(lipoyl)lysine <=> [Dihydrolipoyllysine-residue (2-methylpropanoyl)transferase] S-(2-methylpropanoyl)dihydrolipoyllysine + CO2 (R01701, EC 1.2.4.4). Catalysed by 2-oxoisovalerate dehydrogenase E1 component subunit alpha: VAB18032_05040, VAB18032_23705; 2-oxoisovalerate dehydrogenase E1 component subunit beta: VAB18032_05035, VAB18032_23700; 2-oxoisovalerate dehydrogenase E1 component: VAB18032_27721.
  2-Oxobutanoate <=> 2-(alpha-Hydroxypropyl)thiamine diphosphate. 2-Oxobutanoate + Thiamin diphosphate <=> 2-(alpha-Hydroxypropyl)thiamine diphosphate + CO2 (R10996, EC 1.2.4.4). Catalysed by 2-oxoisovalerate dehydrogenase E1 component subunit alpha: VAB18032_05040, VAB18032_23705; 2-oxoisovalerate dehydrogenase E1 component subunit beta: VAB18032_05035, VAB18032_23700; 2-oxoisovalerate dehydrogenase E1 component: VAB18032_27721.
  2-(alpha-Hydroxypropyl)thiamine diphosphate <=> Enzyme N6-(S-propyldihydrolipoyl)lysine. 2-(alpha-Hydroxypropyl)thiamine diphosphate + Enzyme N6-(lipoyl)lysine <=> Enzyme N6-(S-propyldihydrolipoyl)lysine + Thiamin diphosphate (R10997, EC 1.2.4.4). Catalysed by 2-oxoisovalerate dehydrogenase E1 component subunit alpha: VAB18032_05040, VAB18032_23705; 2-oxoisovalerate dehydrogenase E1 component subunit beta: VAB18032_05035, VAB18032_23700; 2-oxoisovalerate dehydrogenase E1 component: VAB18032_27721.
  (S)-3-Methyl-2-oxopentanoic acid <=> [Dihydrolipoyllysine-residue (2-methylpropanoyl)transferase] S-(2-methylbutanoyl)dihydrolipoyllysine. (S)-3-Methyl-2-oxopentanoic acid + Enzyme N6-(lipoyl)lysine <=> [Dihydrolipoyllysine-residue (2-methylpropanoyl)transferase] S-(2-methylbutanoyl)dihydrolipoyllysine + CO2 (R04225, EC 1.2.4.4). Catalysed by 2-oxoisovalerate dehydrogenase E1 component subunit alpha: VAB18032_05040, VAB18032_23705; 2-oxoisovalerate dehydrogenase E1 component subunit beta: VAB18032_05035, VAB18032_23700; 2-oxoisovalerate dehydrogenase E1 component: VAB18032_27721.
  (S)-2-Methylbutanoyl-CoA <=> [Dihydrolipoyllysine-residue (2-methylpropanoyl)transferase] S-(2-methylbutanoyl)dihydrolipoyllysine. (S)-2-Methylbutanoyl-CoA + Enzyme N6-(dihydrolipoyl)lysine <=> CoA + [Dihydrolipoyllysine-residue (2-methylpropanoyl)transferase] S-(2-methylbutanoyl)dihydrolipoyllysine (R03174, EC 2.3.1.168). Catalysed by 2-oxoisovalerate dehydrogenase E2 component (dihydrolipoyl transacylase): VAB18032_05030, VAB18032_23695.
  alpha-D-Glucose <=> D-Fructose (R00878, EC 5.3.1.5). Catalysed by xylose isomerase: VAB18032_29291.
  D-Fructose <=> D-Fructose 6-phosphate. ATP + D-Fructose <=> ADP + D-Fructose 6-phosphate (R00760, EC 2.7.1.4). Catalysed by fructokinase: VAB18032_19410, VAB18032_25705.
  D-Fructose 1-phosphate <=> Glycerone phosphate. D-Fructose 1-phosphate <=> Glycerone phosphate + D-Glyceraldehyde (R02568, EC 4.1.2.13). Catalysed by fructose-bisphosphate aldolase, class II: VAB18032_05170.
  D-Fructose 1-phosphate <=> D-Fructose 1,6-bisphosphate. ATP + D-Fructose 1-phosphate <=> ADP + D-Fructose 1,6-bisphosphate (R13203, EC 2.7.1.56). Catalysed by 1-phosphofructokinase: VAB18032_27836.
  alpha-D-Glucose <=> beta-D-Glucose (R01602, EC 5.1.3.3). Catalysed by aldose 1-epimerase: VAB18032_06645.
  beta-D-Glucose <=> beta-D-Glucose 6-phosphate. ATP + beta-D-Glucose <=> ADP + beta-D-Glucose 6-phosphate (R01600, EC 2.7.1.2). Catalysed by glucokinase: VAB18032_02395, VAB18032_11375, VAB18032_27106.
  beta-D-Glucose <=> beta-D-Glucose 6-phosphate. Polyphosphate + beta-D-Glucose <=> Polyphosphate + beta-D-Glucose 6-phosphate (R02187, EC 2.7.1.63). Catalysed by polyphosphate glucokinase: VAB18032_01715.
  CTP <=> CMP. CTP + H2O <=> CMP + Diphosphate (R00515, EC 3.6.1.-). Catalysed by nucleoside triphosphate pyrophosphatase: VAB18032_08885.
  CMP <=> Cytidine. CMP + H2O <=> Cytidine + Orthophosphate (R00511, EC 3.1.3.5). Catalysed by 5'-nucleotidase: VAB18032_03575; 5'-nucleotidase: VAB18032_25635; 5'/3'-nucleotidase: VAB18032_27841.
  Cytidine <=> Uridine. Cytidine + H2O <=> Uridine + Ammonia (R01878, EC 3.5.4.5). Catalysed by cytidine deaminase: VAB18032_08625, VAB18032_14065.
  Uracil <=> Pseudouridine 5'-phosphate. Uracil + D-Ribose 5-phosphate <=> Pseudouridine 5'-phosphate + H2O (R01055, EC 4.2.1.70). Catalysed by pseudouridylate synthase: VAB18032_12545.
  CDP <=> CMP. ATP + CMP <=> ADP + CDP (R00512, EC 2.7.4.25). Catalysed by CMP/dCMP kinase: VAB18032_15050, VAB18032_15460.
  dCTP <=> dUTP. dCTP + H2O <=> dUTP + Ammonia (R02325, EC 3.5.4.13). Catalysed by dCTP deaminase: dcd (VAB18032_04885).
  dUDP <=> dUMP. ATP + dUMP <=> ADP + dUDP (R02098, EC 2.7.4.9). Catalysed by dTMP kinase: VAB18032_06390, VAB18032_29221.
  L-Lysine <=> (3S)-3,6-Diaminohexanoate (R00461, EC 5.4.3.2). Catalysed by lysine 2,3-aminomutase: VAB18032_20365.
  (3S)-3,6-Diaminohexanoate <=> (3S,5S)-3,5-Diaminohexanoate (R03275, EC 5.4.3.3). Catalysed by beta-lysine 5,6-aminomutase alpha subunit: VAB18032_20380; beta-lysine 5,6-aminomutase beta subunit: VAB18032_20385.
  (3S,5S)-3,5-Diaminohexanoate <=> (S)-5-Amino-3-oxohexanoic acid. (3S,5S)-3,5-Diaminohexanoate + H2O + NAD+ <=> (S)-5-Amino-3-oxohexanoic acid + Ammonia + NADH + H+ (R03349, EC 1.4.1.11). Catalysed by L-erythro-3,5-diaminohexanoate dehydrogenase: VAB18032_20370.
  (S)-5-Amino-3-oxohexanoic acid <=> L-3-Aminobutyryl-CoA. (S)-5-Amino-3-oxohexanoic acid + Acetyl-CoA <=> L-3-Aminobutyryl-CoA + Acetoacetate (R10564, EC 2.3.1.247). Catalysed by 3-keto-5-aminohexanoate cleavage enzyme: VAB18032_02060.
  L-3-Aminobutyryl-CoA <=> Crotonoyl-CoA. L-3-Aminobutyryl-CoA <=> Crotonoyl-CoA + Ammonia (R03030, EC 4.3.1.14). Catalysed by 3-aminobutyryl-CoA ammonia-lyase: VAB18032_20390, VAB18032_22295.
  D-Lysine <=> (2R,5S)-2,5-Diaminohexanoate (R02852, EC 5.4.3.3). Catalysed by beta-lysine 5,6-aminomutase alpha subunit: VAB18032_20380; beta-lysine 5,6-aminomutase beta subunit: VAB18032_20385.
  L-Serine <=> Dehydroalanine. L-Serine <=> Dehydroalanine + H2O (R00590, EC 4.3.1.17). Catalysed by L-serine dehydratase: VAB18032_06670.
  L-Serine <=> L-Cysteine. L-Serine + Hydrogen sulfide <=> L-Cysteine + H2O (R00891, EC 4.2.1.22). Catalysed by cystathionine beta-synthase: VAB18032_09295.
  L-Serine <=> 5,10-Methylenetetrahydromethanopterin. L-Serine + 5,6,7,8-Tetrahydromethanopterin <=> 5,10-Methylenetetrahydromethanopterin + Glycine + H2O (R09099, EC 2.1.2.1). Catalysed by glycine hydroxymethyltransferase: VAB18032_23730, VAB18032_29626.
  Chitin <=> N-Acetyl-D-glucosamine. Chitin + H2O <=> N-Acetyl-D-glucosamine + Chitin (R01206, EC 3.2.1.14). Catalysed by chitinase: VAB18032_27006, VAB18032_29821.
  Chitin <=> Chitobiose. Chitin + H2O <=> Chitobiose + Chitin (R02334, EC 3.2.1.14). Catalysed by chitinase: VAB18032_27006, VAB18032_29821.
  Chitobiose <=> N-Acetyl-D-glucosamine. Chitobiose + H2O <=> 2 N-Acetyl-D-glucosamine (R00022, EC 3.2.1.52). Catalysed by beta-N-acetylhexosaminidase: VAB18032_10930, VAB18032_14405, VAB18032_27806; hexosaminidase: VAB18032_28171.
  Uroporphyrinogen I <=> Coproporphyrinogen I. Uroporphyrinogen I <=> Coproporphyrinogen I + 4 CO2 (R04972, EC 4.1.1.37). Catalysed by uroporphyrinogen decarboxylase: hemE.
  Protoporphyrin <=> Magnesium protoporphyrin. ATP + Protoporphyrin + Magnesium cation + H2O <=> ADP + Orthophosphate + Magnesium protoporphyrin + 2 H+ (R03877, EC 6.6.1.1). Catalysed by magnesium chelatase subunit I: VAB18032_09855.
  Heme <=> Heme O. Heme + H2O + trans,trans-Farnesyl diphosphate <=> Heme O + Diphosphate (R07411, EC 2.5.1.141). Catalysed by heme o synthase: VAB18032_25965.
  Heme O <=> Heme A. Heme O + H2O + 2 Acceptor <=> Heme A + 2 Reduced acceptor (R07412, EC 1.17.99.9). Catalysed by heme a synthase: VAB18032_25950.
  Heme <=> Biliverdin. Heme + 6 Reduced ferredoxin + 3 Oxygen + 6 H+ <=> Biliverdin + Fe2+ + CO + 6 Oxidized ferredoxin + 3 H2O (R11579, EC 1.14.15.20). Catalysed by heme oxygenase (biliverdin-producing, ferredoxin): VAB18032_19210.
  Hydroxyproline <=> L-1-Pyrroline-3-hydroxy-5-carboxylate. Hydroxyproline + NAD+ <=> L-1-Pyrroline-3-hydroxy-5-carboxylate + NADH + H+ (R03291, EC 1.5.1.2). Catalysed by pyrroline-5-carboxylate reductase: VAB18032_27041.
  Hydroxyproline <=> L-1-Pyrroline-3-hydroxy-5-carboxylate. Hydroxyproline + NADP+ <=> L-1-Pyrroline-3-hydroxy-5-carboxylate + NADPH + H+ (R03293, EC 1.5.1.2). Catalysed by pyrroline-5-carboxylate reductase: VAB18032_27041.
  alpha-D-Ribose 1-phosphate <=> D-Ribose 5-phosphate (R01057, EC 5.4.2.2). Catalysed by phosphoglucomutase: VAB18032_13950.
  UMP <=> UTP. UTP + H2O <=> UMP + Diphosphate (R00662, EC 3.6.1.-). Catalysed by nucleoside triphosphate pyrophosphatase: VAB18032_08885.
  UMP <=> Uridine. UMP + H2O <=> Uridine + Orthophosphate (R00963, EC 3.1.3.5). Catalysed by 5'-nucleotidase: VAB18032_03575; 5'-nucleotidase: VAB18032_25635; 5'/3'-nucleotidase: VAB18032_27841.
  UMP <=> Uracil. UMP + Diphosphate <=> Uracil + 5-Phospho-alpha-D-ribose 1-diphosphate (R00966, EC 2.4.2.9). Catalysed by uracil phosphoribosyltransferase: VAB18032_08740; pyrimidine operon attenuation protein / uracil phosphoribosyltransferase: VAB18032_14980.
  Riboflavin <=> FMN. FMN + H2O <=> Riboflavin + Orthophosphate (R00548, EC 3.1.3.102). Catalysed by FMN hydrolase / 5-amino-6-(5-phospho-D-ribitylamino)uracil phosphatase: VAB18032_02475.
  Thiamin diphosphate <=> Thiamin monophosphate. Thiamin diphosphate + H2O <=> Thiamin monophosphate + Orthophosphate (R00615, EC 3.6.1.-). Catalysed by ribosome biogenesis GTPase / thiamine phosphate phosphatase: VAB18032_00045, VAB18032_26100.
  Thiamin diphosphate <=> Thiamin triphosphate. Thiamin diphosphate + ADP <=> Thiamin triphosphate + AMP (R11319, EC 2.7.4.3). Catalysed by adenylate kinase: adk.
  Inositol 1-phosphate <=> myo-Inositol. Inositol 1-phosphate + H2O <=> myo-Inositol + Orthophosphate (R01185, EC 3.1.3.25). Catalysed by myo-inositol-1(or 4)-monophosphatase: VAB18032_12575, VAB18032_12975.
  1-Phosphatidyl-D-myo-inositol <=> Phosphatidyl-myo-inositol monomannoside. GDP-D-mannose + 1-Phosphatidyl-D-myo-inositol <=> GDP + Phosphatidyl-myo-inositol monomannoside (R12038, EC 2.4.1.345). Catalysed by phosphatidyl-myo-inositol alpha-mannosyltransferase: VAB18032_14530.
  Triacylated phosphatidyl-myo-inositol monomannoside <=> Triacylated phosphatidyl-myo-inositol dimannoside. GDP-D-mannose + Triacylated phosphatidyl-myo-inositol monomannoside <=> GDP + Triacylated phosphatidyl-myo-inositol dimannoside (R12041, EC 2.4.1.346). Catalysed by phosphatidyl-myo-inositol dimannoside synthase: VAB18032_27166.
  Phosphatidyl-myo-inositol monomannoside <=> Phosphatidyl-myo-inositol dimannoside. GDP-D-mannose + Phosphatidyl-myo-inositol monomannoside <=> GDP + Phosphatidyl-myo-inositol dimannoside (R12040, EC 2.4.1.346). Catalysed by phosphatidyl-myo-inositol dimannoside synthase: VAB18032_27166.
  Menaquinone <=> Menaquinol. Menaquinone + H+ + NADH <=> Menaquinol + NAD+ (R02964, EC 1.6.5.2). Catalysed by NAD(P)H dehydrogenase (quinone): VAB18032_25135; NAD(P)H dehydrogenase (quinone): VAB18032_26070.
  4-Hydroxybenzoate <=> 4-Hydroxybenzaldehyde. 4-Hydroxybenzaldehyde + NAD+ + H2O <=> 4-Hydroxybenzoate + NADH + H+ (R01293, EC 1.2.1.28). Catalysed by benzaldehyde dehydrogenase (NAD): VAB18032_19710.
  4-Hydroxybenzoate <=> 3,4-Dihydroxybenzoate. 4-Hydroxybenzoate + Oxygen + NADPH + H+ <=> 3,4-Dihydroxybenzoate + NADP+ + H2O (R01298, EC 1.14.13.2). Catalysed by p-hydroxybenzoate 3-monooxygenase: VAB18032_19700.
  2-Polyprenyl-6-methoxy-1,4-benzoquinone <=> 2-Polyprenyl-3-methyl-6-methoxy-1,4-benzoquinone. 2-Polyprenyl-6-methoxy-1,4-benzoquinone + S-Adenosyl-L-methionine <=> 2-Polyprenyl-3-methyl-6-methoxy-1,4-benzoquinone + S-Adenosyl-L-homocysteine (R08774). Catalysed by demethylmenaquinone methyltransferase / 2-methoxy-6-polyprenyl-1,4-benzoquinol methylase: VAB18032_06090.
  Links Ubiquinol and Ubiquinone. 2 Ubiquinol + Oxygen + 4 H+ <=> 2 Ubiquinone + 2 H2O + 4 H+ (R11325, EC 7.1.1.7). Catalysed by cytochrome bd ubiquinol oxidase subunit I: VAB18032_08710, VAB18032_18110, VAB18032_20575; cytochrome bd ubiquinol oxidase subunit II: VAB18032_08705, VAB18032_18105, VAB18032_20580.
  meso-2,6-Diaminoheptanedioate <=> UDP-N-acetylmuramoyl-L-alanyl-gamma-D-glutamyl-meso-2,6-diaminopimelate. ATP + UDP-N-acetylmuramoyl-L-alanyl-D-glutamate + meso-2,6-Diaminoheptanedioate <=> ADP + Orthophosphate + UDP-N-acetylmuramoyl-L-alanyl-gamma-D-glutamyl-meso-2,6-diaminopimelate (R02788, EC 6.3.2.13). Catalysed by UDP-N-acetylmuramoyl-L-alanyl-D-glutamate--2,6-diaminopimelate ligase: VAB18032_26821.
  UDP-N-acetylmuramoyl-L-alanyl-gamma-D-glutamyl-meso-2,6-diaminopimelate <=> UDP-N-acetylmuramoyl-L-alanyl-D-glutamyl-6-carboxy-L-lysyl-D-alanyl-D-alanine. ATP + UDP-N-acetylmuramoyl-L-alanyl-gamma-D-glutamyl-meso-2,6-diaminopimelate + D-Alanyl-D-alanine <=> ADP + Orthophosphate + UDP-N-acetylmuramoyl-L-alanyl-D-glutamyl-6-carboxy-L-lysyl-D-alanyl-D-alanine (R04617, EC 6.3.2.10). Catalysed by UDP-N-acetylmuramoyl-tripeptide--D-alanyl-D-alanine ligase: VAB18032_26816.
  UDP-N-acetylmuramoyl-L-alanyl-D-glutamyl-6-carboxy-L-lysyl-D-alanyl-D-alanine <=> Undecaprenyl-diphospho-N-acetylmuramoyl-L-alanyl-D-glutamyl-meso-2,6-diaminopimeloyl-D-alanyl-D-alanine. UDP-N-acetylmuramoyl-L-alanyl-D-glutamyl-6-carboxy-L-lysyl-D-alanyl-D-alanine + di-trans,poly-cis-Undecaprenyl phosphate <=> UMP + Undecaprenyl-diphospho-N-acetylmuramoyl-L-alanyl-D-glutamyl-meso-2,6-diaminopimeloyl-D-alanyl-D-alanine (R05630, EC 2.7.8.13). Catalysed by phospho-N-acetylmuramoyl-pentapeptide-transferase: mraY (VAB18032_26811).
  Undecaprenyl-diphospho-N-acetylmuramoyl-L-alanyl-D-glutamyl-meso-2,6-diaminopimeloyl-D-alanyl-D-alanine <=> Undecaprenyl-diphospho-N-acetylmuramoyl-(N-acetylglucosamine)-L-alanyl-D-glutamyl-meso-2,6-diaminopimeloyl-D-alanyl-D-alanine. Undecaprenyl-diphospho-N-acetylmuramoyl-L-alanyl-D-glutamyl-meso-2,6-diaminopimeloyl-D-alanyl-D-alanine + UDP-N-acetyl-alpha-D-glucosamine <=> Undecaprenyl-diphospho-N-acetylmuramoyl-(N-acetylglucosamine)-L-alanyl-D-glutamyl-meso-2,6-diaminopimeloyl-D-alanyl-D-alanine + UDP (R05032, EC 2.4.1.227). Catalysed by UDP-N-acetylglucosamine--N-acetylmuramyl-(pentapeptide) pyrophosphoryl-undecaprenol N-acetylglucosamine transferase: VAB18032_26801.
  Sucrose <=> D-Glucose + D-Fructose. Sucrose + H2O <=> D-Fructose + D-Glucose (R00801, EC 3.2.1.20, 3.2.1.26). Catalysed by alpha-glucosidase: VAB18032_08575, VAB18032_29276; beta-fructofuranosidase: VAB18032_19415.
  alpha,alpha-Trehalose <=> D-Glucose. alpha,alpha-Trehalose + H2O <=> 2 D-Glucose (R00010, EC 3.2.1.28). Catalysed by alpha,alpha-trehalase: VAB18032_06800.
  alpha,alpha-Trehalose <=> D-Glucose. alpha,alpha-Trehalose + Orthophosphate <=> D-Glucose + beta-D-Glucose 1-phosphate (R02727, EC 2.4.1.64). Catalysed by alpha,alpha-trehalose phosphorylase: VAB18032_05580, VAB18032_06705.
  UDP-glucose <=> alpha,alpha'-Trehalose 6-phosphate. UDP-glucose + alpha-D-Glucose 6-phosphate <=> UDP + alpha,alpha'-Trehalose 6-phosphate (R02737, EC 2.4.1.15). Catalysed by trehalose 6-phosphate synthase: VAB18032_27086, VAB18032_28836.
  alpha,alpha'-Trehalose 6-phosphate <=> alpha,alpha-Trehalose. alpha,alpha'-Trehalose 6-phosphate + H2O <=> alpha,alpha-Trehalose + Orthophosphate (R02778, EC 3.1.3.12). Catalysed by trehalose 6-phosphate phosphatase: VAB18032_08980.
  Cellulose <=> Cellobiose. Cellulose + H2O <=> Cellulose + Cellobiose (R02886, EC 3.2.1.91). Catalysed by cellulose 1,4-beta-cellobiosidase: VAB18032_29366.
  Cellobiose <=> D-Glucose. Cellobiose + H2O <=> 2 D-Glucose (R00306, EC 3.2.1.21). Catalysed by beta-glucosidase: VAB18032_20440; beta-glucosidase: VAB18032_01970, VAB18032_12940, VAB18032_25090, VAB18032_25375, VAB18032_27751.
  Cellulose <=> Cellodextrin. Cellulose + H2O <=> Cellulose + Cellodextrin (R11307, EC 3.2.1.4). Catalysed by endoglucanase: VAB18032_12970, VAB18032_13620, VAB18032_14150, VAB18032_14255, VAB18032_22475, VAB18032_24085.
  Cellodextrin <=> Cellobiose. Cellodextrin + (n-2) H2O <=> (n-2) D-Glucose + Cellobiose (R02887, EC 3.2.1.21). Catalysed by beta-glucosidase: VAB18032_20440; beta-glucosidase: VAB18032_01970, VAB18032_12940, VAB18032_25090, VAB18032_25375, VAB18032_27751.
  Cellodextrin <=> Cellobiose (R11308, EC 3.2.1.4, 3.2.1.91). Catalysed by endoglucanase: VAB18032_12970, VAB18032_13620, VAB18032_14150, VAB18032_14255, VAB18032_22475, VAB18032_24085; cellulose 1,4-beta-cellobiosidase: VAB18032_29366.
  beta-D-Glucoside <=> D-Glucose. beta-D-Glucoside + H2O <=> D-Glucose + ROH (R03527, EC 3.2.1.21). Catalysed by beta-glucosidase: VAB18032_20440; beta-glucosidase: VAB18032_01970, VAB18032_12940, VAB18032_25090, VAB18032_25375, VAB18032_27751.

This pathway is Metabolic pathways - Micromonospora maris.
KEGG pathway vma01100
